AGORA2 Salmonella enterica subsp enterica serovar Enteritidis str SE8a: Heme synthesis
Organism: Salmonella enterica subsp enterica serovar Enteritidis str SE8a
9 reactions and 11 genes.

reaction | equation | compartment | EC | gene rule | PMID
Ferrochelatase, Cytosol | Fe2+ + Protoporphyrin => 2 proton + Protoheme | cytosol | - | SEE8A_RS39690 | -
Heme O synthase | Farnesyl diphosphate + Water + Protoheme => Heme O + Diphosphate | cytosol | 2.5.1.- | SEE8A_RS39455 | -
glutamate-1-semialdehyde aminotransferase | L-Glutamate 1-semialdehyde <=> 5-Amino-4-oxopentanoate | cytosol | 5.4.3.8 | SEE8A_RS45120 | -
Porphobilinogen Synthase | 2 5-Amino-4-oxopentanoate => 2 Water + proton + Porphobilinogen | cytosol | 4.2.1.24 | SEE8A_RS31590 | -
Hydroxymethylbilane Synthase | Water + 4 Porphobilinogen => Hydroxymethylbilane + 4 Ammonium | cytosol | 2.5.1.61, 4.3.1.8 | SEE8A_RS42970 | -
Uroporphyrinogen-Iii Synthase | Hydroxymethylbilane => Water + Uroporphyrinogen III | cytosol | 4.2.1.75 | (WP_000025494.1 or SEE8A_RS27740) or (SEE8A_RS31600 or WP_001272703.1) | -
Uroporphyrinogen Decarboxylase (Uroporphyrinogen Iii) | 4 proton + Uroporphyrinogen III => 4 Carbon dioxide + Coproporphyrinogen III | cytosol | 4.1.1.37 | SEE8A_RS40665 | -
Coproporphyrinogen Oxidase (O2 Required) | Coproporphyrinogen III + 2 proton + O2 => 2 Carbon dioxide + 2 Water + Protoporphyrinogen IX | cytosol | 1.3.3.3 | SEE8A_RS45265 | -
uroporphyrinogen decarboxylase (uroporphyrinogen I) | UroporphyrinogenI + 4 proton => 4 Carbon dioxide + Coproporphyrinogen I | cytosol | 4.1.1.37 | SEE8A_RS40665 | -